One subsystem of SRR9206395.asm1 (Gibbons-Lab/2021_microbiome_course_data), a genome-scale metabolic model of an organism or community that the file does not name: 9 reactions and 10 genes.
The model file names no subsystems; reactions are grouped by the subsystem or pathway that their identifiers have in BiGG, VMH, KEGG or MetaCyc, so a group may be only a fragment of its pathway.

1. 2 Methylprop 2 enoyl CoA  2 Methylbut 2 enoyl CoA, EC 4.2.1.17
   Trans-2-Methylbut-2-enoyl-CoA + H2O => (S)-3-Hydroxy-2-methylbutyryl-CoA  (cytosol)
   Genes: k141_28_172

2. 3 hydroxyacyl CoA dehydrogenase  2 Methylacetoacetyl CoA, EC 1.1.1.178, 1.1.1.35
   (S)-3-Hydroxy-2-methylbutyryl-CoA + Nicotinamide adenine dinucleotide <=> 2-Methyl-3-acetoacetyl-CoA + H+ + Nicotinamide adenine dinucleotide - reduced  (cytosol)
   Genes: k141_62_27

3. 2-Methylacetyl-CoA thiolase, EC 2.3.1.16, 2.3.1.9
   2-Methyl-3-acetoacetyl-CoA + Coenzyme A => Acetyl-CoA + Propanoyl-CoA  (cytosol)

4. Methylcrotonoyl-CoA carboxylase, EC 6.4.1.4
   3-Methylbut-2-enoyl-CoA + ATP + Bicarbonate => 3-Methylglutaconyl-CoA + ADP + H+ + Phosphate  (cytosol)
   Genes: (k141_39_327 and k141_40_322) or (k141_40_322 and k141_40_324)

5. Methylglutaconyl-CoA hydratase, EC 4.2.1.18
   3-Methylglutaconyl-CoA + H2O <=> Hydroxymethylglutaryl CoA  (cytosol)

6. 2-oxoisovalerate dehydrogenase (acylating; 4-methyl-2-oxopentaoate), EC 1.2.1.25
   4-Methyl-2-oxopentanoate + Coenzyme A + Nicotinamide adenine dinucleotide <=> CO2 + Isovaleryl-CoA + Nicotinamide adenine dinucleotide - reduced  (cytosol)
   Genes: k141_10_78 or k141_28_32 or (k141_53_85 and k141_53_86) or (k141_10_78 and k141_53_85 and k141_53_86) or (k141_28_32 and k141_53_85 and k141_53_86) or (k141_53_83 and k141_53_85 and k141_53_86)

7. 2-oxoisovalerate dehydrogenase (acylating; 3-methyl-2-oxobutanoate), EC 1.2.1.25
   3-Methyl-2-oxobutanoate + Coenzyme A + Nicotinamide adenine dinucleotide => CO2 + Isobutyryl-CoA + Nicotinamide adenine dinucleotide - reduced  (cytosol)
   Genes: k141_10_78 or k141_28_32 or (k141_53_85 and k141_53_86) or (k141_10_78 and k141_53_85 and k141_53_86) or (k141_28_32 and k141_53_85 and k141_53_86) or (k141_53_83 and k141_53_85 and k141_53_86)

8. R02661
   Flavin adenine dinucleotide oxidized + Isobutyryl-CoA <=> 2-Methylprop-2-enoyl-CoA + Flavin adenine dinucleotide reduced  (cytosol)

9. 2-oxoisovalerate dehydrogenase (acylating; 3-methyl-2-oxopentanoate), EC 1.2.1.25
   (S)-3-Methyl-2-oxopentanoate + Coenzyme A + Nicotinamide adenine dinucleotide => 2-Methylbutanoyl-CoA + CO2 + Nicotinamide adenine dinucleotide - reduced  (cytosol)
   Genes: k141_10_78 or k141_28_32 or (k141_53_85 and k141_53_86) or (k141_10_78 and k141_53_85 and k141_53_86) or (k141_28_32 and k141_53_85 and k141_53_86) or (k141_53_83 and k141_53_85 and k141_53_86)

Subsystem: Valine, leucine and isoleucine degradation